AGORA2 Bacillus licheniformis ATCC 14580: Tyrosine metabolism
Organism: Bacillus licheniformis ATCC 14580
6 reactions and 12 genes.

1. 3, 4-Dihydroxyphenylethyleneglycol:NAD+ Oxidoreductase (34DHOXPEGOX), EC 1.1.1.1
   3,4-Dihydroxymandelaldehyde + proton + Nicotinamide adenine dinucleotide - reduced <-> 3,4-Dihydroxyphenylethyleneglycol + Nicotinamide adenine dinucleotide  (cytosol)
   Genes: g.649.peg.4312 or g.649.peg.2693 or g.649.peg.3489 or g.649.peg.3232 or g.649.peg.1280

2. 3,4-dihydroxyphenylacetate 2,3-dioxygenase (DHPDO), EC 1.13.11.15
   (3,4-dihydroxyphenyl)acetate + O2 -> 5-Carboxymethyl-2-hydroxymuconate semialdehyde + proton  (cytosol)
   Genes: g.649.peg.3363 or g.649.peg.3363

3. 4 carboxy 2 hydroxymuconate 6 semialdehyde dehydrogenase (4C2HM6SADH), EC 1.1.1.312
   5-Carboxymethyl-2-hydroxymuconate semialdehyde + Water + Nicotinamide adenine dinucleotide -> 5-Carboxymethyl-2-hydroxymuconate + 2 proton + Nicotinamide adenine dinucleotide - reduced  (cytosol)
   Genes: g.649.peg.3142

4. prephenate dehydrogenase (PPND), EC 1.3.1.12
   Nicotinamide adenine dinucleotide + Prephenate -> 3-(4-hydroxyphenyl)pyruvate + Carbon dioxide + Nicotinamide adenine dinucleotide - reduced  (cytosol)
   Genes: 279010.5.peg.246

5. Tyrosine Transaminase (TYRTA), EC 2.6.1.1, 2.6.1.5, 2.6.1.57, 2.6.1.9
   2-Oxoglutarate + L-tyrosine <-> 3-(4-hydroxyphenyl)pyruvate + L-glutamate  (cytosol)
   Genes: (g.649.peg.1530 or g.649.peg.367) or (g.649.peg.1110 and g.649.peg.1110)

6. PrephenateNADP+ oxidoreductase(decarboxylating) (PPND2), EC 1.3.1.13
   Nicotinamide adenine dinucleotide phosphate + Prephenate -> 3-(4-hydroxyphenyl)pyruvate + Carbon dioxide + Nicotinamide adenine dinucleotide phosphate - reduced  (cytosol)
   Genes: g.649.peg.1529

Genes: g.649.peg.4312, g.649.peg.2693, g.649.peg.3489, g.649.peg.3232, g.649.peg.1280, g.649.peg.3142, g.649.peg.3363, 279010.5.peg.246, g.649.peg.1529, g.649.peg.1530, g.649.peg.367, g.649.peg.1110